Lysine biosynthesis - Acinetobacter sp. LF10
KEGG pathway aclf00300
Organism: Acinetobacter sp. LF10 (Prokaryotes > Bacteria > other Gammaproteobacteria > Acinetobacter)
Derived from the reference map by orthology, which does not show that the pathway is active here.
Only part of this genome's gene assignments is listed here.
Class: Metabolism > Amino acid metabolism

[Lysine biosynthesis, succinyl-DAP pathway, aspartate => lysine (module M00016, complete in this genome)]
1) L-Aspartate => 4-Phospho-L-aspartate. Reaction R00480.
2) 4-Phospho-L-aspartate => L-Aspartate 4-semialdehyde. L-Aspartate 4-semialdehyde + Orthophosphate + NADP+ <=> 4-Phospho-L-aspartate + NADPH + H+ (R02291, EC 1.2.1.11). Catalysed by aspartate-semialdehyde dehydrogenase: asd (ACN19N_13480).
3) L-Aspartate 4-semialdehyde => (2S,4S)-4-Hydroxy-2,3,4,5-tetrahydrodipicolinate. Reaction R10147.
4) (2S,4S)-4-Hydroxy-2,3,4,5-tetrahydrodipicolinate => 2,3,4,5-Tetrahydrodipicolinate. 2,3,4,5-Tetrahydrodipicolinate + NAD+ + H2O <=> (2S,4S)-4-Hydroxy-2,3,4,5-tetrahydrodipicolinate + NADH + H+ (R04198, EC 1.17.1.8). Catalysed by 4-hydroxy-tetrahydrodipicolinate reductase: dapB (ACN19N_00195). Alternatively: 2,3,4,5-Tetrahydrodipicolinate + NADP+ + H2O <=> (2S,4S)-4-Hydroxy-2,3,4,5-tetrahydrodipicolinate + NADPH + H+ (R04199, EC 1.17.1.8). Catalysed by 4-hydroxy-tetrahydrodipicolinate reductase: dapB.
5) 2,3,4,5-Tetrahydrodipicolinate => N-Succinyl-2-L-amino-6-oxoheptanedioate. Succinyl-CoA + 2,3,4,5-Tetrahydrodipicolinate + H2O <=> CoA + N-Succinyl-2-L-amino-6-oxoheptanedioate (R04365, EC 2.3.1.117). Catalysed by 2,3,4,5-tetrahydropyridine-2,6-dicarboxylate N-succinyltransferase: dapD (ACN19N_10345).
6) N-Succinyl-2-L-amino-6-oxoheptanedioate <=> N-Succinyl-LL-2,6-diaminoheptanedioate. Reaction R04475.
7) N-Succinyl-LL-2,6-diaminoheptanedioate => LL-2,6-Diaminoheptanedioate. N-Succinyl-LL-2,6-diaminoheptanedioate + H2O <=> Succinate + LL-2,6-Diaminoheptanedioate (R02734, EC 3.5.1.18). Catalysed by succinyl-diaminopimelate desuccinylase: dapE (ACN19N_12060).
8) LL-2,6-Diaminoheptanedioate <=> meso-2,6-Diaminoheptanedioate (R02735, EC 5.1.1.7). Catalysed by diaminopimelate epimerase: dapF (ACN19N_10705).
9) meso-2,6-Diaminoheptanedioate => L-Lysine. Reaction R00451.

[Modules complete in this genome]
* Lysine biosynthesis, succinyl-DAP pathway, aspartate => lysine (M00016)
